AGORA2 Staphylococcus epidermidis VCU109: Propanoate metabolism
Organism: Staphylococcus epidermidis VCU109
10 reactions and 17 genes.

1. 2-Hydroxybutyrate:NAD+ Oxidoreductase, EC 1.1.1.27
   2-Hydroxybutyrate + NAD+ <=> 2-Oxobutanoate + H+ + NADH  (cytosol)
   Genes: EQW00_RS01975 [WP_001830650.1] or SEVCU107_RS01190

2. 2-Oxobutanoate formate lyase, EC 2.3.1.54
   2-Oxobutanoate + CoA => Formate + Propanoyl-CoA  (cytosol)
   Genes: SEVCU107_RS03635

3. Phosphate acetyltransferase, EC 2.3.1.8
   phosphate + Propanoyl-CoA => CoA + Propanoyl phosphate  (cytosol)
   Genes: pta [WP_001832032.1] or SEVCU107_RS08790

4. Propionate kinase, EC 2.7.2.1
   ADP + Propanoyl phosphate <=> ATP + Propionate  (cytosol)
   Genes: SEVCU107_RS02910 or EQW00_RS05755 [WP_001830869.1]

5. S 2 Methyl 3 oxopropanoyl CoA pyruvate carboxyltransferase
   (S)-methylmalonyl-CoA(5-) + Pyruvate <=> Oxaloacetate + Propanoyl-CoA  (cytosol)
   Genes: SEVCU107_RS06930 or EQW00_RS08240 [WP_001830068.1]

6. Malonyl CoA pyruvate carboxytransferase
   Malonyl-CoA + Pyruvate <=> Acetyl-CoA + Oxaloacetate  (cytosol)
   Genes: EQW00_RS08240 [WP_001830068.1] or SEVCU107_RS06930

7. Acetoacetyl Coenzyme A:Acetate Coa-Transferase, EC 6.2.1.16
   Acetoacetate + ATP + CoA => Acetoacetyl-CoA + AMP + Diphosphate  (cytosol)
   Genes: unknown gene and (EQW00_RS10915 [WP_002438725.1] or SEVCU107_RS04125 or SEVCU107_RS03775)

8. ATP:branched-chain-fatty-acid 1-phosphotransferase
   ATP + H+ + Isobutyrate, 2-Methylpropanoate <=> 2-Methylpropanoyl phosphate + ADP  (cytosol)
   Genes: WP_002456198.1 or WP_002439622.1

9. (S)-Methylmalonyl-CoA hydrolase
   H2O + (S)-methylmalonyl-CoA(5-) <=> Methylmalonate + CoA + H+  (cytosol)
   Genes: SEVCU107_RS09965

10. 3-Oxopropanoate:NADP+ oxidoreductase (decarboxylating, CoA-acetylating)
   CoA + 3-oxopropanoate + NADP+ <=> H+ + Malonyl-CoA + NADPH  (cytosol)
   Genes: WP_002439689.1 or SEVCU107_RS02490